AGORA2 Staphylococcus epidermidis VCU037: Phenylpropanoid biosynthesis
Organism: Staphylococcus epidermidis VCU037
4 reactions and 2 genes.

1. Coniferyl aldehyde:NADP oxidoreductase (CALDHOR)
   Coniferaldehyde + Water + Nicotinamide adenine dinucleotide phosphate <=> Ferulate + 2 proton + Nicotinamide adenine dinucleotide phosphate - reduced  (cytosol)
   Genes: SEVCU037_RS08090 or WP_002456468.1

2. Coniferyl aldehyde:NAD oxidoreductase (CALDOR)
   Coniferaldehyde + Water + Nicotinamide adenine dinucleotide <=> Ferulate + 2 proton + Nicotinamide adenine dinucleotide - reduced  (cytosol)
   Genes: SEVCU037_RS08090 or WP_002456468.1

3. sinapoyl aldehyde:NADP oxidoreductase (SALDOR)
   Water + Nicotinamide adenine dinucleotide phosphate + Sinapaldehyde <=> 2 proton + Nicotinamide adenine dinucleotide phosphate - reduced + Sinapate  (cytosol)
   Genes: WP_002456468.1 or SEVCU037_RS08090

4. sinapoyl aldehyde:NAD oxidoreductase (SPLALDOR)
   Water + Nicotinamide adenine dinucleotide + Sinapaldehyde <=> 2 proton + Nicotinamide adenine dinucleotide - reduced + Sinapate  (cytosol)
   Genes: SEVCU037_RS08090 or WP_002456468.1